# Nucleotide metabolism - Paraburkholderia terricola
KEGG pathway pts01232
Organism: Paraburkholderia terricola (Prokaryotes > Bacteria > Betaproteobacteria > Paraburkholderia)
Genes are placed on KEGG's reference pathway by orthology. The organism may not use every step.
Only part of this genome's gene assignments is listed here.
Class: Pathway map

Deoxyribonucleotide biosynthesis, ADP/GDP/CDP/UDP => dATP/dGTP/dCTP/dUTP (module M00053, complete in this genome):
(1) ADP => dADP. dADP + Thioredoxin disulfide + H2O <=> Thioredoxin + ADP (R02017, EC 1.17.4.1). Catalysed by ribonucleoside-diphosphate reductase alpha chain: CUJ90_15715, CUJ90_18455; ribonucleoside-diphosphate reductase beta chain: CUJ90_15710.
(2) dADP <=> dATP. ATP + dADP <=> ADP + dATP (R01137, EC 2.7.4.6). Catalysed by nucleoside-diphosphate kinase: CUJ90_06390.
(3) New starting compound: GDP => dGDP. dGDP + Thioredoxin disulfide + H2O <=> GDP + Thioredoxin (R02019, EC 1.17.4.1). Catalysed by ribonucleoside-diphosphate reductase alpha chain: CUJ90_15715, CUJ90_18455; ribonucleoside-diphosphate reductase beta chain: CUJ90_15710.
(4) dGDP <=> dGTP. ATP + dGDP <=> ADP + dGTP (R01857, EC 2.7.4.6). Catalysed by nucleoside-diphosphate kinase: CUJ90_06390.
(5) New starting compound: CDP => dCDP. dCDP + Thioredoxin disulfide + H2O <=> Thioredoxin + CDP (R02024, EC 1.17.4.1). Catalysed by ribonucleoside-diphosphate reductase alpha chain: CUJ90_15715, CUJ90_18455; ribonucleoside-diphosphate reductase beta chain: CUJ90_15710.
(6) dCDP <=> dCTP. ATP + dCDP <=> ADP + dCTP (R02326, EC 2.7.4.6). Catalysed by nucleoside-diphosphate kinase: CUJ90_06390.
(7) New starting compound: UDP <=> dUDP. dUDP + Thioredoxin disulfide + H2O <=> Thioredoxin + UDP (R02018, EC 1.17.4.1). Catalysed by ribonucleoside-diphosphate reductase alpha chain: CUJ90_15715, CUJ90_18455; ribonucleoside-diphosphate reductase beta chain: CUJ90_15710.
(8) dUDP <=> dUTP. ATP + dUDP <=> ADP + dUTP (R02331, EC 2.7.4.6). Catalysed by nucleoside-diphosphate kinase: CUJ90_06390.

Pyrimidine deoxyribonucleotide biosynthesis, UDP => dTTP (module M00938, complete in this genome):
(1) UDP <=> dUDP. Reaction R02018 (CUJ90_15715, CUJ90_18455, CUJ90_15710), as in step 7 of module M00053.
(2) dUDP <=> dUTP. Reaction R02331 (CUJ90_06390), as in step 8 of module M00053.
(3) dUTP => dUMP. dUTP + H2O <=> dUMP + Diphosphate (R02100, EC 3.6.1.23). Catalysed by dUTP diphosphatase: CUJ90_14410.
(4) dUMP => dTMP. dUMP + 5,10-Methylenetetrahydrofolate <=> Dihydrofolate + dTMP (R02101, EC 2.1.1.45). Catalysed by thymidylate synthase: CUJ90_13435.
(5) dTMP => dTDP. ATP + dTMP <=> ADP + dTDP (R02094, EC 2.7.4.9). Catalysed by dTMP kinase: CUJ90_08500.
(6) dTDP <=> dTTP. ATP + dTDP <=> ADP + dTTP (R02093, EC 2.7.4.6). Catalysed by nucleoside-diphosphate kinase: CUJ90_06390.

Guanine ribonucleotide biosynthesis, IMP => GDP,GTP (module M00050, complete in this genome):
(1) IMP => Xanthosine 5'-phosphate. IMP + NAD+ + H2O <=> Xanthosine 5'-phosphate + NADH + H+ (R01130, EC 1.1.1.205). Catalysed by IMP dehydrogenase: CUJ90_10395.
(2) Xanthosine 5'-phosphate => GMP. ATP + Xanthosine 5'-phosphate + Ammonia <=> AMP + Diphosphate + GMP (R01230, EC 6.3.5.2). Catalysed by GMP synthase (glutamine-hydrolysing): guaA (CUJ90_10385), CUJ90_18180. Alternatively: ATP + Xanthosine 5'-phosphate + L-Glutamine + H2O <=> AMP + Diphosphate + GMP + L-Glutamate (R01231, EC 6.3.5.2). Catalysed by GMP synthase (glutamine-hydrolysing): guaA, CUJ90_18180.
(3) GMP <=> GDP. ATP + GMP <=> ADP + GDP (R00332, EC 2.7.4.8). Catalysed by guanylate kinase: CUJ90_14035.
(4) GDP <=> GTP. ATP + GDP <=> ADP + GTP (R00330, EC 2.7.4.6). Catalysed by nucleoside-diphosphate kinase: CUJ90_06390.

Pyrimidine ribonucleotide biosynthesis, UMP => UDP/UTP,CDP/CTP (module M00052, complete in this genome):
(1) UMP <=> UDP. ATP + UMP <=> ADP + UDP (R00158, EC 2.7.4.22). Catalysed by uridylate kinase: CUJ90_10505.
(2) UDP <=> UTP. ATP + UDP <=> ADP + UTP (R00156, EC 2.7.4.6). Catalysed by nucleoside-diphosphate kinase: CUJ90_06390.
(3) UTP => CTP. ATP + UTP + Ammonia <=> ADP + Orthophosphate + CTP (R00571, EC 6.3.4.2). Catalysed by CTP synthase: pyrG (CUJ90_06300). Alternatively: ATP + UTP + L-Glutamine + H2O <=> ADP + Orthophosphate + CTP + L-Glutamate (R00573, EC 6.3.4.2). Catalysed by CTP synthase: pyrG.
(4) CTP <=> CDP. ATP + CDP <=> ADP + CTP (R00570, EC 2.7.4.6). Catalysed by nucleoside-diphosphate kinase: CUJ90_06390.

Adenine ribonucleotide degradation, AMP => Urate (module M00958, complete in this genome):
(1) AMP => IMP. Reaction R00181.
(2) IMP => Inosine. IMP + H2O <=> Inosine + Orthophosphate (R01126, EC 3.1.3.5). Catalysed by 5'-nucleotidase: CUJ90_02075; 5'/3'-nucleotidase: CUJ90_07785.
(3) From the substrate of step 1: AMP => Adenosine. AMP + H2O <=> Adenosine + Orthophosphate (R00183, EC 3.1.3.5). Catalysed by 5'-nucleotidase: CUJ90_02075; 5'/3'-nucleotidase: CUJ90_07785.
(4) Adenosine => Inosine. Adenosine + H2O <=> Inosine + Ammonia (R01560, EC 3.5.4.4). Catalysed by purine-nucleoside/S-methyl-5'-thioadenosine phosphorylase / adenosine deaminase: CUJ90_07825.
(5) Inosine <=> Hypoxanthine. Inosine + Orthophosphate <=> Hypoxanthine + alpha-D-Ribose 1-phosphate (R01863, EC 2.4.2.1). Catalysed by purine-nucleoside/S-methyl-5'-thioadenosine phosphorylase / adenosine deaminase: CUJ90_07825; purine/pyrimidine-nucleoside phosphorylase: CUJ90_06875.
(6) Hypoxanthine => Xanthine. Hypoxanthine + NAD+ + H2O <=> Xanthine + NADH + H+ (R01768, EC 1.17.1.4). Catalysed by xanthine dehydrogenase YagR molybdenum-binding subunit: CUJ90_26965, CUJ90_30480; xanthine dehydrogenase YagS FAD-binding subunit: CUJ90_26970, CUJ90_30475; xanthine dehydrogenase small subunit: xdhA (CUJ90_02810), xdhA (CUJ90_13795); xanthine dehydrogenase large subunit: xdhB (CUJ90_02815), xdhB (CUJ90_13800); xanthine dehydrogenase YagT iron-sulfur-binding subunit: CUJ90_26975.
(7) Xanthine => Urate. Xanthine + NAD+ + H2O <=> Urate + NADH + H+ (R02103, EC 1.17.1.4). Catalysed by xanthine dehydrogenase YagR molybdenum-binding subunit: CUJ90_26965, CUJ90_30480; xanthine dehydrogenase YagS FAD-binding subunit: CUJ90_26970, CUJ90_30475; xanthine dehydrogenase small subunit: xdhA; xanthine dehydrogenase large subunit: xdhB; xanthine dehydrogenase YagT iron-sulfur-binding subunit: CUJ90_26975.

Adenine ribonucleotide biosynthesis, IMP => ADP,ATP (module M00049, complete in this genome):
(1) IMP => N6-(1,2-Dicarboxyethyl)-AMP. GTP + IMP + L-Aspartate <=> GDP + Orthophosphate + N6-(1,2-Dicarboxyethyl)-AMP (R01135, EC 6.3.4.4). Catalysed by adenylosuccinate synthase: CUJ90_06460.
(2) N6-(1,2-Dicarboxyethyl)-AMP => AMP. N6-(1,2-Dicarboxyethyl)-AMP <=> Fumarate + AMP (R01083, EC 4.3.2.2). Catalysed by adenylosuccinate lyase: CUJ90_15405.
(3) AMP <=> ADP. ATP + AMP <=> 2 ADP (R00127, EC 2.7.4.3). Catalysed by adenylate kinase: CUJ90_14575.
(4) ADP <=> ATP. ATP + NDP <=> ADP + Nucleoside triphosphate (R00331, EC 2.7.4.6). Catalysed by nucleoside-diphosphate kinase: CUJ90_06390.

Guanine ribonucleotide degradation, GMP => Urate (module M00959, complete in this genome):
(1) GMP => Guanosine. GMP + H2O <=> Guanosine + Orthophosphate (R01227, EC 3.1.3.5). Catalysed by 5'-nucleotidase: CUJ90_02075; 5'/3'-nucleotidase: CUJ90_07785.
(2) Guanosine <=> Guanine. Guanosine + Orthophosphate <=> Guanine + alpha-D-Ribose 1-phosphate (R02147, EC 2.4.2.1). Catalysed by purine-nucleoside/S-methyl-5'-thioadenosine phosphorylase / adenosine deaminase: CUJ90_07825; purine/pyrimidine-nucleoside phosphorylase: CUJ90_06875.
(3) Guanine => Xanthine. Guanine + H2O <=> Xanthine + Ammonia (R01676, EC 3.5.4.3). Catalysed by guanine deaminase: guaD (CUJ90_13815).
(4) Xanthine => Urate. Reaction R02103 (CUJ90_26965, CUJ90_30480, CUJ90_26970, CUJ90_30475, xdhA, xdhB, CUJ90_26975), as in step 7 of module M00958.

Further reactions:
* AMP => Adenine. AMP + H2O <=> Adenine + D-Ribose 5-phosphate (R00182, EC 3.2.2.4). Catalysed by AMP nucleosidase: CUJ90_24590.
* Adenine <=> AMP. AMP + Diphosphate <=> Adenine + 5-Phospho-alpha-D-ribose 1-diphosphate (R00190, EC 2.4.2.7). Catalysed by adenine phosphoribosyltransferase: CUJ90_01845.
* Adenine => Hypoxanthine. Adenine + H2O <=> Hypoxanthine + Ammonia (R01244, EC 3.5.4.2). Catalysed by adenine deaminase: CUJ90_13810.
* Hypoxanthine => IMP. IMP + Diphosphate <=> Hypoxanthine + 5-Phospho-alpha-D-ribose 1-diphosphate (R01132, EC 2.4.2.8). Catalysed by hypoxanthine phosphoribosyltransferase: CUJ90_15740.
* dGTP => Deoxyguanosine. dGTP + H2O <=> Deoxyguanosine + Triphosphate (R01856, EC 3.1.5.1). Catalysed by dGTPase: CUJ90_16510.
* dGMP => Deoxyguanosine. dGMP + H2O <=> Deoxyguanosine + Orthophosphate (R01968, EC 3.1.3.5). Catalysed by 5'-nucleotidase: CUJ90_02075; 5'/3'-nucleotidase: CUJ90_07785.
* Guanine => GMP. GMP + Diphosphate <=> Guanine + 5-Phospho-alpha-D-ribose 1-diphosphate (R01229, EC 2.4.2.8). Catalysed by hypoxanthine phosphoribosyltransferase: CUJ90_15740.
* dGMP <=> dGDP. ATP + dGMP <=> ADP + dGDP (R02090, EC 2.7.4.8). Catalysed by guanylate kinase: CUJ90_14035.
* Cytosine => Uracil. Cytosine + H2O <=> Uracil + Ammonia (R00974, EC 3.5.4.1). Catalysed by cytosine/creatinine deaminase: CUJ90_06120.
* Uracil => UMP. UMP + Diphosphate <=> Uracil + 5-Phospho-alpha-D-ribose 1-diphosphate (R00966, EC 2.4.2.9). Catalysed by uracil phosphoribosyltransferase: CUJ90_05005; pyrimidine operon attenuation protein / uracil phosphoribosyltransferase: CUJ90_03190.
* UMP => Uridine. UMP + H2O <=> Uridine + Orthophosphate (R00963, EC 3.1.3.5). Catalysed by 5'-nucleotidase: CUJ90_02075; 5'/3'-nucleotidase: CUJ90_07785.
* Uridine <=> Uracil. Uridine + Orthophosphate <=> Uracil + alpha-D-Ribose 1-phosphate (R01876, EC 2.4.2.2). Catalysed by purine/pyrimidine-nucleoside phosphorylase: CUJ90_06875.
* CMP => Cytidine. CMP + H2O <=> Cytidine + Orthophosphate (R00511, EC 3.1.3.5). Catalysed by 5'-nucleotidase: CUJ90_02075; 5'/3'-nucleotidase: CUJ90_07785.
* CMP <=> CDP. ATP + CMP <=> ADP + CDP (R00512, EC 2.7.4.25). Catalysed by CMP/dCMP kinase: CUJ90_13635.
* Cytidine => Uridine. Cytidine + H2O <=> Uridine + Ammonia (R01878, EC 3.5.4.5). Catalysed by cytidine deaminase: CUJ90_21060.
* Cytidine <=> Cytosine. Cytidine + Orthophosphate <=> Cytosine + alpha-D-Ribose 1-phosphate (R02296, EC 2.4.2.2). Catalysed by purine/pyrimidine-nucleoside phosphorylase: CUJ90_06875.
* dUMP => dUDP. ATP + dUMP <=> ADP + dUDP (R02098, EC 2.7.4.9). Catalysed by dTMP kinase: CUJ90_08500.
* dUMP => Deoxyuridine. dUMP + H2O <=> Deoxyuridine + Orthophosphate (R02102, EC 3.1.3.5). Catalysed by 5'-nucleotidase: CUJ90_02075; 5'/3'-nucleotidase: CUJ90_07785.
* dCMP => Deoxycytidine. dCMP + H2O <=> Deoxycytidine + Orthophosphate (R01664, EC 3.1.3.5). Catalysed by 5'-nucleotidase: CUJ90_02075; 5'/3'-nucleotidase: CUJ90_07785.
* dCMP <=> dCDP. ATP + dCMP <=> ADP + dCDP (R01665, EC 2.7.4.25). Catalysed by CMP/dCMP kinase: CUJ90_13635.
* Deoxycytidine => Deoxyuridine. Deoxycytidine + H2O <=> Deoxyuridine + Ammonia (R02485, EC 3.5.4.5). Catalysed by cytidine deaminase: CUJ90_21060.
* dCTP => dUTP. dCTP + H2O <=> dUTP + Ammonia (R02325, EC 3.5.4.13). Catalysed by dCTP deaminase: CUJ90_03800.
* dTMP => Thymidine. dTMP + H2O <=> Thymidine + Orthophosphate (R01569, EC 3.1.3.5). Catalysed by 5'-nucleotidase: CUJ90_02075; 5'/3'-nucleotidase: CUJ90_07785.
* Thymidine <=> Thymine. Thymidine + Orthophosphate <=> Thymine + 2-Deoxy-D-ribose 1-phosphate (R01570, EC 2.4.2.2). Catalysed by purine/pyrimidine-nucleoside phosphorylase: CUJ90_06875.
* Inosine => Hypoxanthine. Inosine + H2O <=> Hypoxanthine + D-Ribose (R01770, EC 3.2.2.1). Catalysed by purine nucleosidase: CUJ90_18535.
* Adenosine <=> AMP. ATP + Adenosine <=> ADP + AMP (R00185, EC 2.7.1.20). Catalysed by adenosine kinase: CUJ90_15690.
* Adenosine => Adenine. Adenosine + H2O <=> Adenine + D-Ribose (R01245, EC 3.2.2.1). Catalysed by purine nucleosidase: CUJ90_18535.
* Adenosine <=> Adenine. Adenosine + Orthophosphate <=> Adenine + alpha-D-Ribose 1-phosphate (R01561, EC 2.4.2.1). Catalysed by purine-nucleoside/S-methyl-5'-thioadenosine phosphorylase / adenosine deaminase: CUJ90_07825; purine/pyrimidine-nucleoside phosphorylase: CUJ90_06875.
* Xanthine => Xanthosine 5'-phosphate. Xanthosine 5'-phosphate + Diphosphate <=> Xanthine + 5-Phospho-alpha-D-ribose 1-diphosphate (R02142, EC 2.4.2.8). Catalysed by hypoxanthine phosphoribosyltransferase: CUJ90_15740.
* Xanthosine 5'-phosphate => Xanthosine. Xanthosine 5'-phosphate + H2O <=> Xanthosine + Orthophosphate (R02719, EC 3.1.3.5). Catalysed by 5'-nucleotidase: CUJ90_02075; 5'/3'-nucleotidase: CUJ90_07785.
* Xanthosine => Xanthine. Xanthosine + H2O <=> Xanthine + D-Ribose (R02143, EC 3.2.2.1). Catalysed by purine nucleosidase: CUJ90_18535.
* Xanthosine <=> Xanthine. Xanthosine + Orthophosphate <=> Xanthine + alpha-D-Ribose 1-phosphate (R02297, EC 2.4.2.1). Catalysed by purine/pyrimidine-nucleoside phosphorylase: CUJ90_06875.
* Guanosine => Guanine. Guanosine + H2O <=> Guanine + D-Ribose (R01677, EC 3.2.2.1). Catalysed by purine nucleosidase: CUJ90_18535.
* XTP => Xanthosine 5'-phosphate. XTP + H2O <=> Xanthosine 5'-phosphate + Diphosphate (R02720, EC 3.6.1.66). Catalysed by XTP/dITP diphosphohydrolase: rdgB (CUJ90_14050).
* dIDP <=> dITP. ATP + dIDP <=> ADP + dITP (R03530, EC 2.7.4.6). Catalysed by nucleoside-diphosphate kinase: CUJ90_06390.
* dITP => 2'-Deoxyinosine 5'-phosphate. dITP + H2O <=> 2'-Deoxyinosine 5'-phosphate + Diphosphate (R03531, EC 3.6.1.66). Catalysed by XTP/dITP diphosphohydrolase: rdgB.
* 2'-Deoxyinosine 5'-phosphate => Deoxyinosine. 2'-Deoxyinosine 5'-phosphate + H2O <=> Deoxyinosine + Orthophosphate (R12958, EC 3.1.3.5). Catalysed by 5'-nucleotidase: CUJ90_02075; 5'/3'-nucleotidase: CUJ90_07785.
* IDP <=> ITP. ATP + IDP <=> ADP + ITP (R00722, EC 2.7.4.6). Catalysed by nucleoside-diphosphate kinase: CUJ90_06390.
* dAMP <=> dADP. ATP + dAMP <=> ADP + dADP (R01547, EC 2.7.4.3). Catalysed by adenylate kinase: CUJ90_14575.
* dAMP => Deoxyadenosine. dAMP + H2O <=> Deoxyadenosine + Orthophosphate (R02088, EC 3.1.3.5). Catalysed by 5'-nucleotidase: CUJ90_02075; 5'/3'-nucleotidase: CUJ90_07785.

Modules complete in this genome:
* Adenine ribonucleotide biosynthesis, IMP => ADP,ATP (M00049)
* Guanine ribonucleotide biosynthesis, IMP => GDP,GTP (M00050)
* Pyrimidine ribonucleotide biosynthesis, UMP => UDP/UTP,CDP/CTP (M00052)
* Deoxyribonucleotide biosynthesis, ADP/GDP/CDP/UDP => dATP/dGTP/dCTP/dUTP (M00053)
* Pyrimidine deoxyribonucleotide biosynthesis, UDP => dTTP (M00938)
* Guanine ribonucleotide degradation, GMP => Urate (M00959)
* Adenine ribonucleotide degradation, AMP => Urate (M00958)
